A KEGG organism pathway
Organism: Pochonia chlamydosporia (Eukaryotes > Fungi > Ascomycetes > Sordariomycetes)
Derived from the reference map by orthology, which does not show that the pathway is active here.
Only part of this genome's gene assignments is listed here.

Reaction sequence 1:
1. Glycine => 5-Aminolevulinate. Succinyl-CoA + Glycine <=> 5-Aminolevulinate + CoA + CO2 (R00830, EC 2.3.1.37). Catalysed by 5-aminolevulinate synthase: VFPPC_15558.
2. 5-Aminolevulinate => Porphobilinogen. 2 5-Aminolevulinate <=> Porphobilinogen + 2 H2O (R00036, EC 4.2.1.24). Catalysed by porphobilinogen synthase: VFPPC_07323.
3. Porphobilinogen => Hydroxymethylbilane. 4 Porphobilinogen + H2O <=> Hydroxymethylbilane + 4 Ammonia (R00084, EC 2.5.1.61). Catalysed by hydroxymethylbilane synthase: VFPPC_06727, VFPPC_14058.
4. Hydroxymethylbilane => Uroporphyrinogen III. Hydroxymethylbilane <=> Uroporphyrinogen III + H2O (R03165, EC 4.2.1.75). Catalysed by uroporphyrinogen-III synthase: VFPPC_08167.
5. Uroporphyrinogen III => Coproporphyrinogen III. Uroporphyrinogen III <=> Coproporphyrinogen III + 4 CO2 (R03197, EC 4.1.1.37). Catalysed by uroporphyrinogen decarboxylase: VFPPC_05481.
6. Coproporphyrinogen III => Protoporphyrinogen IX. Coproporphyrinogen III + Oxygen <=> Protoporphyrinogen IX + 2 CO2 + 2 H2O (R03220, EC 1.3.3.3). Catalysed by coproporphyrinogen III oxidase: VFPPC_01092.
7. Protoporphyrinogen IX => Protoporphyrin. Protoporphyrinogen IX + 3 Oxygen <=> Protoporphyrin + 3 Hydrogen peroxide (R03222, EC 1.3.3.4). Catalysed by protoporphyrinogen/coproporphyrinogen III oxidase: VFPPC_05563.
8. Protoporphyrin => Heme. Protoporphyrin + Fe2+ <=> Heme + 2 H+ (R00310, EC 4.98.1.1). Catalysed by protoporphyrin/coproporphyrin ferrochelatase: VFPPC_03582.

Reaction sequence 2:
1. IMP => N6-(1,2-Dicarboxyethyl)-AMP. GTP + IMP + L-Aspartate <=> GDP + Orthophosphate + N6-(1,2-Dicarboxyethyl)-AMP (R01135, EC 6.3.4.4). Catalysed by adenylosuccinate synthase: VFPPC_00950, VFPPC_12999.
2. N6-(1,2-Dicarboxyethyl)-AMP => AMP. N6-(1,2-Dicarboxyethyl)-AMP <=> Fumarate + AMP (R01083, EC 4.3.2.2). Catalysed by adenylosuccinate lyase: VFPPC_12920.
3. AMP => ADP. ATP + AMP <=> 2 ADP (R00127, EC 2.7.4.3). Catalysed by adenylate kinase: VFPPC_12997. Alternatively: Nucleoside triphosphate + AMP <=> NDP + ADP (R00333, EC 2.7.4.10). Catalysed by nucleoside-triphosphate--adenylate kinase: VFPPC_08781.
4. ADP => ATP. ATP + NDP <=> ADP + Nucleoside triphosphate (R00331, EC 2.7.4.6). Catalysed by nucleoside-diphosphate kinase: VFPPC_13988.

Reaction sequence 3:
1. UMP <=> UDP. ATP + UMP <=> ADP + UDP (R00158, EC 2.7.4.14). Catalysed by UMP-CMP kinase: VFPPC_03046.
2. UDP <=> UTP. ATP + UDP <=> ADP + UTP (R00156, EC 2.7.4.6). Catalysed by nucleoside-diphosphate kinase: VFPPC_13988.
3. UTP => CTP. ATP + UTP + Ammonia <=> ADP + Orthophosphate + CTP (R00571, EC 6.3.4.2). Catalysed by CTP synthase: VFPPC_10462. Alternatively: ATP + UTP + L-Glutamine + H2O <=> ADP + Orthophosphate + CTP + L-Glutamate (R00573, EC 6.3.4.2). Catalysed by CTP synthase: VFPPC_10462.
4. CTP <=> CDP. ATP + CDP <=> ADP + CTP (R00570, EC 2.7.4.6). Catalysed by nucleoside-diphosphate kinase: VFPPC_13988.

Reaction sequence 4:
1. Pimeloyl-[acyl-carrier protein] => 8-Amino-7-oxononanoate. Pimeloyl-[acyl-carrier protein] + L-Alanine <=> 8-Amino-7-oxononanoate + Acyl-carrier protein + CO2 (R10124, EC 2.3.1.47). Catalysed by 8-amino-7-oxononanoate synthase: VFPPC_15631.
2. New starting compound: Pimeloyl-CoA => 8-Amino-7-oxononanoate. Pimeloyl-CoA + L-Alanine <=> 8-Amino-7-oxononanoate + CoA + CO2 (R03210, EC 2.3.1.47). Catalysed by 8-amino-7-oxononanoate synthase: VFPPC_15631.
3. 8-Amino-7-oxononanoate => 7,8-Diaminononanoate. S-Adenosyl-L-methionine + 8-Amino-7-oxononanoate <=> S-Adenosyl-4-methylthio-2-oxobutanoate + 7,8-Diaminononanoate (R03231, EC 2.6.1.62). Catalysed by bifunctional dethiobiotin synthetase / spermidine---8-amino-7-oxononanoate transaminase: VFPPC_03318.
4. 7,8-Diaminononanoate => Dethiobiotin. ATP + 7,8-Diaminononanoate + CO2 <=> ADP + Orthophosphate + Dethiobiotin (R03182, EC 6.3.3.3). Catalysed by bifunctional dethiobiotin synthetase / spermidine---8-amino-7-oxononanoate transaminase: VFPPC_03318.
5. Dethiobiotin => Biotin. Dethiobiotin + Sulfur donor + 2 S-Adenosyl-L-methionine + 2 e- + 2 H+ <=> Biotin + 2 L-Methionine + 2 5'-Deoxyadenosine (R01078, EC 2.8.1.6). Catalysed by biotin synthase: VFPPC_03319.

Reaction sequence 5 (genes listed for only part of it):
1. Glycine + NAD+ => ADP-5-ethyl-4-methylthiazole-2-carboxylate. NAD+ + Glycine + [Protein]-L-cysteine <=> ADP-5-ethyl-4-methylthiazole-2-carboxylate + Nicotinamide + [Protein]-dehydroalanine + 3 H2O (R10685, EC 2.4.2.60). Catalysed by cysteine-dependent adenosine diphosphate thiazole synthase: VFPPC_03188.
2. ADP-5-ethyl-4-methylthiazole-2-carboxylate => 2-(2-Carboxy-4-methylthiazol-5-yl)ethyl phosphate. Reaction R10711.
3. New starting compound: Pyridoxal phosphate => 4-Amino-2-methyl-5-(phosphooxymethyl)pyrimidine. Reaction R10686.
4. 4-Amino-2-methyl-5-(phosphooxymethyl)pyrimidine => 4-Amino-5-hydroxymethyl-2-methylpyrimidine diphosphate. ATP + 4-Amino-2-methyl-5-(phosphooxymethyl)pyrimidine <=> ADP + 4-Amino-5-hydroxymethyl-2-methylpyrimidine diphosphate (R04509, EC 2.7.4.7). Catalysed by hydroxymethylpyrimidine/phosphomethylpyrimidine kinase / thiaminase: VFPPC_08238.
5. 4-Amino-5-hydroxymethyl-2-methylpyrimidine diphosphate + 2-(2-Carboxy-4-methylthiazol-5-yl)ethyl phosphate => Thiamin monophosphate. 4-Amino-5-hydroxymethyl-2-methylpyrimidine diphosphate + 2-(2-Carboxy-4-methylthiazol-5-yl)ethyl phosphate <=> Thiamin monophosphate + Diphosphate + CO2 (R10712, EC 2.5.1.3). Catalysed by thiamine-phosphate diphosphorylase / hydroxyethylthiazole kinase: VFPPC_13327.
6. Thiamin monophosphate => Thiamine. Thiamin monophosphate + H2O <=> Thiamine + Orthophosphate (R02135, EC 3.1.3.1). Catalysed by alkaline phosphatase: VFPPC_07860, VFPPC_08220.
7. Thiamine => Thiamin diphosphate. ATP + Thiamine <=> AMP + Thiamin diphosphate (R00619, EC 2.7.6.2). Catalysed by thiamine pyrophosphokinase: VFPPC_13425.

Reaction sequence 6:
1. Tetrahydrofolate => 5,10-Methylenetetrahydrofolate. 5,10-Methylenetetrahydrofolate + Glycine + H2O <=> Tetrahydrofolate + L-Serine (R00945, EC 2.1.2.1). Catalysed by glycine hydroxymethyltransferase: VFPPC_07465, VFPPC_16041.
2. 5,10-Methylenetetrahydrofolate <=> 5,10-Methenyltetrahydrofolate. 5,10-Methylenetetrahydrofolate + NADP+ <=> 5,10-Methenyltetrahydrofolate + NADPH (R01220, EC 1.5.1.5). Catalysed by methylenetetrahydrofolate dehydrogenase (NADP+) / methenyltetrahydrofolate cyclohydrolase / formyltetrahydrofolate synthetase: VFPPC_00144.
3. 5,10-Methenyltetrahydrofolate <=> 10-Formyltetrahydrofolate. 5,10-Methenyltetrahydrofolate + H2O <=> 10-Formyltetrahydrofolate + H+ (R01655, EC 3.5.4.9). Catalysed by methylenetetrahydrofolate dehydrogenase (NADP+) / methenyltetrahydrofolate cyclohydrolase / formyltetrahydrofolate synthetase: VFPPC_00144.
4. 10-Formyltetrahydrofolate => Tetrahydrofolate. Tetrahydrofolate + Formate + ATP <=> ADP + Orthophosphate + 10-Formyltetrahydrofolate (R00943, EC 6.3.4.3). Catalysed by methylenetetrahydrofolate dehydrogenase (NADP+) / methenyltetrahydrofolate cyclohydrolase / formyltetrahydrofolate synthetase: VFPPC_00144.

Reaction sequence 7:
1. Octanoyl-[acp] => [Glycine cleavage system H]-N6-octanoyl-L-lysine. Octanoyl-[acp] + Glycine cleavage system H <=> [Glycine cleavage system H]-N6-octanoyl-L-lysine + Acyl-carrier protein (R12428, EC 2.3.1.181). Catalysed by lipoyl(octanoyl) transferase 2: VFPPC_08572.
2. [Glycine cleavage system H]-N6-octanoyl-L-lysine => Dihydrolipoylprotein. [Glycine cleavage system H]-N6-octanoyl-L-lysine + [Fe-S] cluster scaffold protein carrying a [4Fe-4S]2+ cluster + 2 S-Adenosyl-L-methionine + 2 Reduced [2Fe-2S] ferredoxin + 8 H+ <=> Dihydrolipoylprotein + [Fe-S] cluster scaffold protein + 2 Hydrogen sulfide + 4 Fe2+ + 2 L-Methionine + 2 5'-Deoxyadenosine + 2 Oxidized [2Fe-2S] ferredoxin (R12424, EC 2.8.1.8). Catalysed by lipoyl synthase: VFPPC_08648.

Reaction sequence 8 (genes listed for only part of it):
1. L-Glutamate => L-Glutamyl-tRNA(Glu). tRNA(Glu) + L-Glutamate + ATP <=> L-Glutamyl-tRNA(Glu) + Diphosphate + AMP (R05578, EC 6.1.1.17). Catalysed by glutamyl-tRNA synthetase: VFPPC_08229, VFPPC_13976.
2. L-Glutamyl-tRNA(Glu) => (S)-4-Amino-5-oxopentanoate. Reaction R04109.
3. (S)-4-Amino-5-oxopentanoate => 5-Aminolevulinate. 5-Aminolevulinate <=> (S)-4-Amino-5-oxopentanoate (R02272, EC 5.4.3.8). Catalysed by glutamate-1-semialdehyde 2,1-aminomutase: VFPPC_00724.
4. 5-Aminolevulinate => Porphobilinogen. Reaction R00036 (VFPPC_07323), as in step 2 of reaction sequence 1.
5. Porphobilinogen => Hydroxymethylbilane. Reaction R00084 (VFPPC_06727, VFPPC_14058), as in step 3 of reaction sequence 1.
6. Hydroxymethylbilane => Uroporphyrinogen III. Reaction R03165 (VFPPC_08167), as in step 4 of reaction sequence 1.
7. Uroporphyrinogen III => Coproporphyrinogen III. Reaction R03197 (VFPPC_05481), as in step 5 of reaction sequence 1.
8. Coproporphyrinogen III => Protoporphyrinogen IX. Reaction R03220 (VFPPC_01092), as in step 6 of reaction sequence 1.
9. Protoporphyrinogen IX => Protoporphyrin. Reaction R03222 (VFPPC_05563), as in step 7 of reaction sequence 1.
10. Protoporphyrin => Heme. Reaction R00310 (VFPPC_03582), as in step 8 of reaction sequence 1.

Reaction sequence 9 (genes listed for only part of it):
1. GTP => 2,5-Diamino-6-(5-phospho-D-ribosylamino)pyrimidin-4(3H)-one. GTP + 4 H2O <=> Formate + 2,5-Diamino-6-(5-phospho-D-ribosylamino)pyrimidin-4(3H)-one + 2 Orthophosphate (R00425, EC 3.5.4.25). Catalysed by GTP cyclohydrolase II: VFPPC_09294.
2. 2,5-Diamino-6-(5-phospho-D-ribosylamino)pyrimidin-4(3H)-one => 2,5-Diamino-6-(5-phospho-D-ribitylamino)pyrimidin-4(3H)-one. 2,5-Diamino-6-(5-phospho-D-ribosylamino)pyrimidin-4(3H)-one + NADH + H+ <=> 2,5-Diamino-6-(5-phospho-D-ribitylamino)pyrimidin-4(3H)-one + NAD+ (R09375, EC 1.1.1.302). Catalysed by 2,5-diamino-6-(ribosylamino)-4(3H)-pyrimidinone 5'-phosphate reductase: VFPPC_09132. Alternatively: 2,5-Diamino-6-(5-phospho-D-ribosylamino)pyrimidin-4(3H)-one + NADPH + H+ <=> 2,5-Diamino-6-(5-phospho-D-ribitylamino)pyrimidin-4(3H)-one + NADP+ (R09376, EC 1.1.1.302). Catalysed by 2,5-diamino-6-(ribosylamino)-4(3H)-pyrimidinone 5'-phosphate reductase: VFPPC_09132.
3. 2,5-Diamino-6-(5-phospho-D-ribitylamino)pyrimidin-4(3H)-one => 5-Amino-6-(5'-phospho-D-ribitylamino)uracil. Reaction R09377.
4. 5-Amino-6-(5'-phospho-D-ribitylamino)uracil => 5-Amino-6-(1-D-ribitylamino)uracil. Reaction R07280.
5. New starting compound: D-Ribulose 5-phosphate => L-3,4-Dihydroxybutan-2-one 4-phosphate. D-Ribulose 5-phosphate <=> L-3,4-Dihydroxybutan-2-one 4-phosphate + Formate (R07281, EC 4.1.99.12). Catalysed by 3,4-dihydroxy 2-butanone 4-phosphate synthase: VFPPC_13079.
6. 5-Amino-6-(1-D-ribitylamino)uracil + L-3,4-Dihydroxybutan-2-one 4-phosphate => 6,7-Dimethyl-8-(D-ribityl)lumazine. 5-Amino-6-(1-D-ribitylamino)uracil + L-3,4-Dihydroxybutan-2-one 4-phosphate <=> 6,7-Dimethyl-8-(D-ribityl)lumazine + 2 H2O + Orthophosphate (R04457, EC 2.5.1.78). Catalysed by 6,7-dimethyl-8-ribityllumazine synthase: VFPPC_12867.
7. 6,7-Dimethyl-8-(D-ribityl)lumazine => Riboflavin. 2 6,7-Dimethyl-8-(D-ribityl)lumazine <=> Riboflavin + 5-Amino-6-(1-D-ribitylamino)uracil (R00066, EC 2.5.1.9). Catalysed by riboflavin synthase: VFPPC_15196.
8. Riboflavin => FMN. ATP + Riboflavin <=> ADP + FMN (R00549, EC 2.7.1.26). Catalysed by riboflavin kinase: VFPPC_13097.
9. FMN => FAD. ATP + FMN <=> Diphosphate + FAD (R00161, EC 2.7.7.2). Catalysed by FAD synthetase: VFPPC_07011.

Reaction sequence 10 (genes listed for only part of it):
1. L-Glutamyl-tRNA(Glu) => (S)-4-Amino-5-oxopentanoate. Reaction R04109.
2. (S)-4-Amino-5-oxopentanoate => 5-Aminolevulinate. Reaction R02272 (VFPPC_00724), as in step 3 of reaction sequence 8.
3. 5-Aminolevulinate => Porphobilinogen. Reaction R00036 (VFPPC_07323), as in step 2 of reaction sequence 1.
4. Porphobilinogen => Hydroxymethylbilane. Reaction R00084 (VFPPC_06727, VFPPC_14058), as in step 3 of reaction sequence 1.
5. Hydroxymethylbilane => Uroporphyrinogen III. Reaction R03165 (VFPPC_08167), as in step 4 of reaction sequence 1.
6. Uroporphyrinogen III => Precorrin 2. 2 S-Adenosyl-L-methionine + Uroporphyrinogen III <=> 2 S-Adenosyl-L-homocysteine + Precorrin 2 (R03194, EC 2.1.1.107). Catalysed by uroporphyrin-III C-methyltransferase: VFPPC_08629.
7. Precorrin 2 => Sirohydrochlorin. Precorrin 2 + NAD+ <=> Sirohydrochlorin + NADH + H+ (R03947, EC 1.3.1.76). Catalysed by precorrin-2 dehydrogenase / sirohydrochlorin ferrochelatase: VFPPC_07187.
8. Sirohydrochlorin => Siroheme. Siroheme + 2 H+ <=> Fe2+ + Sirohydrochlorin (R02864, EC 4.99.1.4). Catalysed by precorrin-2 dehydrogenase / sirohydrochlorin ferrochelatase: VFPPC_07187.

Reaction sequence 11 (genes listed for only part of it):
1. L-Glutamyl-tRNA(Glu) => (S)-4-Amino-5-oxopentanoate. Reaction R04109.
2. (S)-4-Amino-5-oxopentanoate => 5-Aminolevulinate. Reaction R02272 (VFPPC_00724), as in step 3 of reaction sequence 8.
3. 5-Aminolevulinate => Porphobilinogen. Reaction R00036 (VFPPC_07323), as in step 2 of reaction sequence 1.
4. Porphobilinogen => Hydroxymethylbilane. Reaction R00084 (VFPPC_06727, VFPPC_14058), as in step 3 of reaction sequence 1.
5. Hydroxymethylbilane => Uroporphyrinogen III. Reaction R03165 (VFPPC_08167), as in step 4 of reaction sequence 1.
6. Uroporphyrinogen III => Coproporphyrinogen III. Reaction R03197 (VFPPC_05481), as in step 5 of reaction sequence 1.
7. Coproporphyrinogen III => Coproporphyrin III. Coproporphyrinogen III + 3 Oxygen <=> Coproporphyrin III + 3 Hydrogen peroxide (R04178, EC 1.3.3.15). Catalysed by protoporphyrinogen/coproporphyrinogen III oxidase: VFPPC_05563.
8. Coproporphyrin III => Fe-coproporphyrin III. Fe-coproporphyrin III + 2 H+ <=> Coproporphyrin III + Fe2+ (R11329, EC 4.99.1.9). Catalysed by protoporphyrin/coproporphyrin ferrochelatase: VFPPC_03582.
9. Fe-coproporphyrin III => Heme. Reaction R11522.

Reaction sequence 12 (genes listed for only part of it):
1. L-Tryptophan => L-Formylkynurenine. L-Tryptophan + Oxygen <=> L-Formylkynurenine (R00678, EC 1.13.11.52). Catalysed by indoleamine 2,3-dioxygenase: VFPPC_08814, VFPPC_09609, VFPPC_10339, VFPPC_11154, VFPPC_16145.
2. L-Formylkynurenine => L-Kynurenine. Reaction R01959.
3. L-Kynurenine => 3-Hydroxy-L-kynurenine. L-Kynurenine + Oxygen + NADPH + H+ <=> 3-Hydroxy-L-kynurenine + NADP+ + H2O (R01960, EC 1.14.13.9). Catalysed by kynurenine 3-monooxygenase: VFPPC_01120.
4. 3-Hydroxy-L-kynurenine => 3-Hydroxyanthranilate. 3-Hydroxy-L-kynurenine + H2O <=> 3-Hydroxyanthranilate + L-Alanine (R02668, EC 3.7.1.3). Catalysed by kynureninase: VFPPC_08815, VFPPC_11155, VFPPC_14764.
5. 3-Hydroxyanthranilate => 2-Amino-3-carboxymuconate semialdehyde. 3-Hydroxyanthranilate + Oxygen <=> 2-Amino-3-carboxymuconate semialdehyde (R02665, EC 1.13.11.6). Catalysed by 3-hydroxyanthranilate 3,4-dioxygenase: VFPPC_12729.
6. 2-Amino-3-carboxymuconate semialdehyde => Quinolinate. Quinolinate + H2O <=> 2-Amino-3-carboxymuconate semialdehyde (R04293). Non-enzymatic.
7. Quinolinate => Nicotinate D-ribonucleotide. Nicotinate D-ribonucleotide + Diphosphate + CO2 <=> Quinolinate + 5-Phospho-alpha-D-ribose 1-diphosphate (R03348, EC 2.4.2.19). Catalysed by nicotinate-nucleotide pyrophosphorylase (carboxylating): VFPPC_14721.
8. Nicotinate D-ribonucleotide => Deamino-NAD+. ATP + Nicotinate D-ribonucleotide <=> Diphosphate + Deamino-NAD+ (R03005, EC 2.7.7.1, 2.7.7.18). Catalysed by nicotinamide mononucleotide adenylyltransferase: VFPPC_18691.
9. Deamino-NAD+ => NAD+. ATP + Deamino-NAD+ + L-Glutamine + H2O <=> AMP + Diphosphate + NAD+ + L-Glutamate (R00257, EC 6.3.5.1). Catalysed by NAD+ synthase (glutamine-hydrolysing): VFPPC_08316.

Reaction sequence 13 (genes listed for only part of it):
1. 4-Hydroxybenzoate + all-trans-Polyprenyl diphosphate => 4-Hydroxy-3-polyprenylbenzoate. Reaction R05000.
2. 4-Hydroxy-3-polyprenylbenzoate => 3,4-Dihydroxy-5-polyprenylbenzoate. 4-Hydroxy-3-polyprenylbenzoate + 2 Reduced [2Fe-2S] ferredoxin + Oxygen + 2 H+ <=> 3,4-Dihydroxy-5-polyprenylbenzoate + 2 Oxidized [2Fe-2S] ferredoxin + H2O (R08770, EC 1.14.15.45). Catalysed by 4-hydroxy-3-polyprenylbenzoate 5-hydroxylase / 2-methoxy-6-polyprenylphenol 4-hydroxylase: VFPPC_00277.
3. 3,4-Dihydroxy-5-polyprenylbenzoate => 3-Methoxy-4-hydroxy-5-polyprenylbenzoate. 3,4-Dihydroxy-5-polyprenylbenzoate + S-Adenosyl-L-methionine <=> 3-Methoxy-4-hydroxy-5-polyprenylbenzoate + S-Adenosyl-L-homocysteine (R08771, EC 2.1.1.114). Catalysed by polyprenyldihydroxybenzoate methyltransferase / 3-demethylubiquinol 3-O-methyltransferase: VFPPC_01412.
4. 3-Methoxy-4-hydroxy-5-polyprenylbenzoate => 2-Polyprenyl-6-methoxyphenol. 3-Methoxy-4-hydroxy-5-polyprenylbenzoate <=> 2-Polyprenyl-6-methoxyphenol + CO2 (R08772, EC 4.1.1.130). Catalysed by 4-hydroxy-3-methoxy-5-polyprenylbenzoate decarboxylase: VFPPC_13720.
5. 2-Polyprenyl-6-methoxyphenol => 2-Methoxy-6-all-trans-polyprenyl-1,4-benzoquinol. 2-Polyprenyl-6-methoxyphenol + 2 Reduced [2Fe-2S] ferredoxin + Oxygen + 2 H+ <=> 2-Methoxy-6-all-trans-polyprenyl-1,4-benzoquinol + 2 Oxidized [2Fe-2S] ferredoxin + H2O (R13426, EC 1.14.15.46). Catalysed by 4-hydroxy-3-polyprenylbenzoate 5-hydroxylase / 2-methoxy-6-polyprenylphenol 4-hydroxylase: VFPPC_00277.
6. 2-Methoxy-6-all-trans-polyprenyl-1,4-benzoquinol => 5-Methoxy-2-methyl-3-(all-trans-polyprenyl)benzene-1,4-diol. S-Adenosyl-L-methionine + 2-Methoxy-6-all-trans-polyprenyl-1,4-benzoquinol <=> S-Adenosyl-L-homocysteine + 5-Methoxy-2-methyl-3-(all-trans-polyprenyl)benzene-1,4-diol (R09737, EC 2.1.1.201). Catalysed by 2-methoxy-6-polyprenyl-1,4-benzoquinol methylase: VFPPC_13141.
7. 5-Methoxy-2-methyl-3-(all-trans-polyprenyl)benzene-1,4-diol => 2-Polyprenyl-3-methyl-6-methoxy-1,4-benzoquinone. Reaction R13456.
8. 2-Polyprenyl-3-methyl-6-methoxy-1,4-benzoquinone => 2-Polyprenyl-3-methyl-5-hydroxy-6-methoxy-1,4-benzoquinone. 2-Polyprenyl-3-methyl-6-methoxy-1,4-benzoquinone + NADH + Oxygen <=> 2-Polyprenyl-3-methyl-5-hydroxy-6-methoxy-1,4-benzoquinone + NAD+ + H2O (R13408, EC 1.14.13.253). Catalysed by 3-demethoxyubiquinone 3-hydroxylase (NADH): VFPPC_13403.
9. 2-Polyprenyl-3-methyl-5-hydroxy-6-methoxy-1,4-benzoquinone => Ubiquinone. 2-Polyprenyl-3-methyl-5-hydroxy-6-methoxy-1,4-benzoquinone + S-Adenosyl-L-methionine <=> Ubiquinone + S-Adenosyl-L-homocysteine (R08781, EC 2.1.1.64). Catalysed by polyprenyldihydroxybenzoate methyltransferase / 3-demethylubiquinol 3-O-methyltransferase: VFPPC_01412.

Reaction sequence 14:
1. L-Glutamine => Carbamoyl phosphate. 2 ATP + L-Glutamine + HCO3- + H2O <=> 2 ADP + Orthophosphate + L-Glutamate + Carbamoyl phosphate (R00575, EC 6.3.5.5). Catalysed by carbamoyl-phosphate synthase large subunit: VFPPC_09172; carbamoyl-phosphate synthase small subunit: VFPPC_03716; carbamoyl-phosphate synthase / aspartate carbamoyltransferase: VFPPC_09022.
2. Carbamoyl phosphate => N-Carbamoyl-L-aspartate. Carbamoyl phosphate + L-Aspartate <=> Orthophosphate + N-Carbamoyl-L-aspartate (R01397, EC 2.1.3.2). Catalysed by carbamoyl-phosphate synthase / aspartate carbamoyltransferase: VFPPC_09022.
3. N-Carbamoyl-L-aspartate => (S)-Dihydroorotate. (S)-Dihydroorotate + H2O <=> N-Carbamoyl-L-aspartate (R01993, EC 3.5.2.3). Catalysed by dihydroorotase: VFPPC_15337.
4. (S)-Dihydroorotate => Orotate. (S)-Dihydroorotate + Quinone <=> Orotate + Hydroquinone (R01868, EC 1.3.5.2). Catalysed by dihydroorotate dehydrogenase: VFPPC_04973.
5. Orotate + 5-Phospho-alpha-D-ribose 1-diphosphate => Orotidine 5'-phosphate. Orotidine 5'-phosphate + Diphosphate <=> Orotate + 5-Phospho-alpha-D-ribose 1-diphosphate (R01870, EC 2.4.2.10). Catalysed by orotate phosphoribosyltransferase: VFPPC_09105; uridine monophosphate synthetase: VFPPC_12916.
6. Orotidine 5'-phosphate => UMP. Orotidine 5'-phosphate <=> UMP + CO2 (R00965, EC 4.1.1.23). Catalysed by uridine monophosphate synthetase: VFPPC_12916.

Reaction sequence 15 (genes listed for only part of it):
1. D-Glucose 1-phosphate => UDP-glucose. UTP + D-Glucose 1-phosphate <=> Diphosphate + UDP-glucose (R00289, EC 2.7.7.9). Catalysed by UTP--glucose-1-phosphate uridylyltransferase: VFPPC_00414.
2. UDP-glucose => UDP-glucuronate. UDP-glucose + H2O + 2 NAD+ <=> UDP-glucuronate + 2 NADH + 2 H+ (R00286, EC 1.1.1.22). Catalysed by UDPglucose 6-dehydrogenase: VFPPC_07195.
3. UDP-glucuronate => beta-D-Glucuronoside. Reaction R01383.
4. beta-D-Glucuronoside => D-Glucuronate. Reaction R01478.
5. D-Glucuronate => L-Gulonate. L-Gulonate + NADP+ <=> D-Glucuronate + NADPH + H+ (R01481, EC 1.1.1.2). Catalysed by alcohol dehydrogenase (NADP+): VFPPC_02157, VFPPC_05715, VFPPC_06384, VFPPC_16715.
6. L-Gulonate => L-Gulono-1,4-lactone. L-Gulono-1,4-lactone + H2O <=> L-Gulonate (R02933, EC 3.1.1.17). Catalysed by gluconolactonase: VFPPC_05309.
7. L-Gulono-1,4-lactone => Ascorbate. Reaction R03184 then R00647 or R10053.

Reaction sequence 16 (genes listed for only part of it):
1. L-Valine <=> 3-Methyl-2-oxobutanoic acid. L-Valine + 2-Oxoglutarate <=> 3-Methyl-2-oxobutanoic acid + L-Glutamate (R01214, EC 2.6.1.42). Catalysed by branched-chain amino acid aminotransferase: VFPPC_00078, VFPPC_01593, VFPPC_03820, VFPPC_07495, VFPPC_09280.
2. 3-Methyl-2-oxobutanoic acid => 2-Dehydropantoate. 5,10-Methylenetetrahydrofolate + 3-Methyl-2-oxobutanoic acid + H2O <=> Tetrahydrofolate + 2-Dehydropantoate (R01226, EC 2.1.2.11). Catalysed by 3-methyl-2-oxobutanoate hydroxymethyltransferase: VFPPC_01623.
3. 2-Dehydropantoate => (R)-Pantoate. (R)-Pantoate + NADP+ <=> 2-Dehydropantoate + NADPH + H+ (R02472, EC 1.1.1.169). Catalysed by 2-dehydropantoate 2-reductase: VFPPC_04902, VFPPC_07029, VFPPC_07496.
4. New starting compound: L-Aspartate => beta-Alanine. Reaction R00489.
5. (R)-Pantoate + beta-Alanine => Pantothenate. ATP + (R)-Pantoate + beta-Alanine <=> AMP + Diphosphate + Pantothenate (R02473, EC 6.3.2.1). Catalysed by pantoate--beta-alanine ligase: VFPPC_07154.

Reaction sequence 17 (genes listed for only part of it):
1. GTP => (8S)-3',8-Cyclo-7,8-dihydroguanosine 5'-triphosphate. GTP + S-Adenosyl-L-methionine + Reduced acceptor <=> (8S)-3',8-Cyclo-7,8-dihydroguanosine 5'-triphosphate + 5'-Deoxyadenosine + L-Methionine + Acceptor (R09394, EC 4.1.99.22). Catalysed by GTP 3',8-cyclase: VFPPC_02938.
2. (8S)-3',8-Cyclo-7,8-dihydroguanosine 5'-triphosphate => Precursor Z. Reaction R11372.
3. Precursor Z => Molybdopterin. Precursor Z + 2 Thiocarboxy-[sulfur-carrier protein] <=> Molybdopterin + 2 Sulfur-carrier protein (R09395, EC 2.8.1.12). Catalysed by molybdopterin synthase catalytic subunit: VFPPC_14440.
4. Molybdopterin => Adenylated molybdopterin. ATP + Molybdopterin <=> Diphosphate + Adenylated molybdopterin (R09726, EC 2.7.7.75). Catalysed by gephyrin: VFPPC_03600.
5. Adenylated molybdopterin => Molybdoenzyme molybdenum cofactor. Adenylated molybdopterin + Molybdate <=> Molybdoenzyme molybdenum cofactor + AMP + H2O (R09735, EC 2.10.1.1). Catalysed by gephyrin: VFPPC_03600.

Reaction sequence 18:
1. L-Glutamate => gamma-L-Glutamyl-L-cysteine. ATP + L-Glutamate + L-Cysteine <=> ADP + Orthophosphate + gamma-L-Glutamyl-L-cysteine (R00894, EC 6.3.2.2). Catalysed by glutamate---cysteine ligase catalytic subunit: VFPPC_03136.
2. gamma-L-Glutamyl-L-cysteine => Glutathione. ATP + gamma-L-Glutamyl-L-cysteine + Glycine <=> ADP + Orthophosphate + Glutathione (R00497, EC 6.3.2.3). Catalysed by glutathione synthase: VFPPC_02764.

Further reactions:
* Malonyl-[acp] methyl ester => 3-Ketoglutaryl-[acp] methyl ester. Malonyl-[acp] methyl ester + Malonyl-[acyl-carrier protein] <=> 3-Ketoglutaryl-[acp] methyl ester + CO2 + Acyl-carrier protein (R10115, EC 2.3.1.179). Catalysed by 3-oxoacyl-[acyl-carrier-protein] synthase II: VFPPC_02695.
* 3-Ketoglutaryl-[acp] methyl ester => 3-Hydroxyglutaryl-[acp] methyl ester. 3-Ketoglutaryl-[acp] methyl ester + NADPH + H+ <=> 3-Hydroxyglutaryl-[acp] methyl ester + NADP+ (R10116, EC 1.1.1.100). Catalysed by 3-oxoacyl-[acyl-carrier protein] reductase: VFPPC_10309, VFPPC_14309, VFPPC_16946.
* Glutaryl-[acp] methyl ester => 3-Ketopimeloyl-[acp] methyl ester. Glutaryl-[acp] methyl ester + Malonyl-[acyl-carrier protein] <=> 3-Ketopimeloyl-[acp] methyl ester + CO2 + Acyl-carrier protein (R10119, EC 2.3.1.179). Catalysed by 3-oxoacyl-[acyl-carrier-protein] synthase II: VFPPC_02695.
* 3-Ketopimeloyl-[acp] methyl ester => 3-Hydroxypimeloyl-[acp] methyl ester. 3-Ketopimeloyl-[acp] methyl ester + NADPH + H+ <=> 3-Hydroxypimeloyl-[acp] methyl ester + NADP+ (R10120, EC 1.1.1.100). Catalysed by 3-oxoacyl-[acyl-carrier protein] reductase: VFPPC_10309, VFPPC_14309, VFPPC_16946.
* D-Fructose 6-phosphate => D-Mannose 6-phosphate. D-Mannose 6-phosphate <=> D-Fructose 6-phosphate (R00772, EC 5.3.1.8). Catalysed by mannose-6-phosphate isomerase: VFPPC_10283, VFPPC_14570.
* D-Mannose 6-phosphate <=> D-Mannose 1-phosphate (R01818, EC 5.4.2.8). Catalysed by phosphomannomutase: VFPPC_13382.
* D-Mannose 1-phosphate => GDP-mannose. GTP + D-Mannose 1-phosphate <=> Diphosphate + GDP-mannose (R00885, EC 2.7.7.13). Catalysed by mannose-1-phosphate guanylyltransferase: VFPPC_01523, VFPPC_01804.
* 6-(Hydroxymethyl)-7,8-dihydropterin => Dihydropteroate. 6-(Hydroxymethyl)-7,8-dihydropterin + 4-Aminobenzoate <=> Dihydropteroate + H2O (R03066, EC 2.5.1.15). Catalysed by 2-amino-4-hydroxy-6-hydroxymethyldihydropteridine diphosphokinase / dihydropteroate synthase: VFPPC_13782.
* 6-Hydroxymethyl-7,8-dihydropterin diphosphate => Dihydropteroate. 6-Hydroxymethyl-7,8-dihydropterin diphosphate + 4-Aminobenzoate <=> Diphosphate + Dihydropteroate (R03067, EC 2.5.1.15). Catalysed by 2-amino-4-hydroxy-6-hydroxymethyldihydropteridine diphosphokinase / dihydropteroate synthase: VFPPC_13782.
* Dihydropteroate => Dihydrofolate. ATP + Dihydropteroate + L-Glutamate <=> ADP + Orthophosphate + Dihydrofolate (R02237, EC 6.3.2.12, 6.3.2.17). Catalysed by folylpolyglutamate synthase: VFPPC_08455, VFPPC_08456; dihydrofolate synthase: VFPPC_09371.
* Dihydrofolate <=> Tetrahydrofolate. Tetrahydrofolate + NAD+ <=> Dihydrofolate + NADH + H+ (R00936, EC 1.5.1.3). Catalysed by dihydrofolate reductase: VFPPC_09389.
* Dihydrofolate <=> Tetrahydrofolate. Tetrahydrofolate + NADP+ <=> Dihydrofolate + NADPH + H+ (R00939, EC 1.5.1.3). Catalysed by dihydrofolate reductase: VFPPC_09389.
* Pyridoxine phosphate => Pyridoxal phosphate. Pyridoxine phosphate + Oxygen <=> Hydrogen peroxide + Pyridoxal phosphate (R00278, EC 1.4.3.5). Catalysed by pyridoxamine 5'-phosphate oxidase: VFPPC_05595, VFPPC_16427.
* Pantothenate => D-4'-Phosphopantothenate. ATP + Pantothenate <=> ADP + D-4'-Phosphopantothenate (R03018, EC 2.7.1.33). Catalysed by type II pantothenate kinase: VFPPC_04774.
* D-4'-Phosphopantothenate => (R)-4'-Phosphopantothenoyl-L-cysteine. ATP + D-4'-Phosphopantothenate + L-Cysteine <=> AMP + Diphosphate + (R)-4'-Phosphopantothenoyl-L-cysteine (R04230, EC 6.3.2.51). Catalysed by phosphopantothenate---cysteine ligase (ATP): VFPPC_04827.
* Dephospho-CoA => CoA. ATP + Dephospho-CoA <=> ADP + CoA (R00130, EC 2.7.1.24). Catalysed by dephospho-CoA kinase: VFPPC_13625.
* 3-Aminopropanal => beta-Alanine. 3-Aminopropanal + NAD+ + H2O <=> beta-Alanine + NADH + H+ (R00904, EC 1.2.1.3). Catalysed by aldehyde dehydrogenase (NAD+): VFPPC_00069, VFPPC_00882, VFPPC_02061, VFPPC_02636, VFPPC_04116, VFPPC_07157, VFPPC_09723, VFPPC_13519, VFPPC_16708, VFPPC_16943.
* 8-Amino-7-(carboxyamino)nonanoate => Dethiobiotin. 8-Amino-7-(carboxyamino)nonanoate + ATP <=> Dethiobiotin + ADP + Orthophosphate (R12934, EC 6.3.3.3). Catalysed by bifunctional dethiobiotin synthetase / spermidine---8-amino-7-oxononanoate transaminase: VFPPC_03318.
* [Lipoyl-carrier protein E2]-N6-octanoyl-L-lysine => Enzyme N6-(dihydrolipoyl)lysine. [Lipoyl-carrier protein E2]-N6-octanoyl-L-lysine + [Fe-S] cluster scaffold protein carrying a [4Fe-4S]2+ cluster + 2 S-Adenosyl-L-methionine + 2 Reduced [2Fe-2S] ferredoxin + 8 H+ <=> Enzyme N6-(dihydrolipoyl)lysine + [Fe-S] cluster scaffold protein + 2 Hydrogen sulfide + 4 Fe2+ + 2 L-Methionine + 2 5'-Deoxyadenosine + 2 Oxidized [2Fe-2S] ferredoxin (R12423, EC 2.8.1.8). Catalysed by lipoyl synthase: VFPPC_08648.
* D-Ribose 5-phosphate + D-Glyceraldehyde 3-phosphate + L-Glutamine => Pyridoxal phosphate. D-Ribose 5-phosphate + D-Glyceraldehyde 3-phosphate + L-Glutamine <=> Pyridoxal phosphate + L-Glutamate + 3 H2O + Orthophosphate (R10089, EC 4.3.3.6). Catalysed by pyridoxal 5'-phosphate synthase pdxS subunit: VFPPC_04919; pyridoxal 5'-phosphate synthase pdxT subunit: VFPPC_04921.
* 7,8-Dihydroneopterin 3'-triphosphate => 7,8-Dihydroneopterin. 7,8-Dihydroneopterin 3'-triphosphate + 3 H2O <=> 7,8-Dihydroneopterin + 3 Orthophosphate (R04620, EC 3.1.3.1). Catalysed by alkaline phosphatase: VFPPC_07860, VFPPC_08220; alkaline phosphatase D: VFPPC_04957, VFPPC_05988.
* Chorismate => 4-Amino-4-deoxychorismate. Chorismate + L-Glutamine <=> 4-Amino-4-deoxychorismate + L-Glutamate (R01716, EC 2.6.1.85). Catalysed by para-aminobenzoate synthetase: VFPPC_06251.
* 4-Amino-4-deoxychorismate => 4-Aminobenzoate. 4-Amino-4-deoxychorismate <=> 4-Aminobenzoate + Pyruvate (R05553, EC 4.1.3.38). Catalysed by 4-amino-4-deoxychorismate lyase: VFPPC_04029, VFPPC_13408, VFPPC_14595, VFPPC_15430.
* Phylloquinone => Phylloquinol. Phylloquinone + NADH + H+ <=> Phylloquinol + NAD+ (R03816, EC 1.6.5.2). Catalysed by NAD(P)H dehydrogenase (quinone): VFPPC_01129.
* Heme => Heme O. Heme + H2O + trans,trans-Farnesyl diphosphate <=> Heme O + Diphosphate (R07411, EC 2.5.1.141). Catalysed by heme o synthase: VFPPC_09731.
* Heme O => Heme A. Heme O + H2O + 2 Acceptor <=> Heme A + 2 Reduced acceptor (R07412, EC 1.17.99.9). Catalysed by heme a synthase: VFPPC_15381.
* GTP => 7,8-Dihydroneopterin 3'-triphosphate. GTP + H2O <=> 7,8-Dihydroneopterin 3'-triphosphate + Formate (R00424, EC 3.5.4.16). Catalysed by GTP cyclohydrolase IA: VFPPC_06318.
* 4-Methyl-5-(2-phosphooxyethyl)thiazole + 4-Amino-5-hydroxymethyl-2-methylpyrimidine diphosphate => Thiamin monophosphate. 4-Amino-5-hydroxymethyl-2-methylpyrimidine diphosphate + 4-Methyl-5-(2-phosphooxyethyl)thiazole <=> Diphosphate + Thiamin monophosphate (R03223, EC 2.5.1.3). Catalysed by thiamine-phosphate diphosphorylase / hydroxyethylthiazole kinase: VFPPC_13327.
* Menaquinone => Menaquinol. Menaquinone + H+ + NADH <=> Menaquinol + NAD+ (R02964, EC 1.6.5.2). Catalysed by NAD(P)H dehydrogenase (quinone): VFPPC_01129.
* NAD+ => NADP+. ATP + NAD+ <=> ADP + NADP+ (R00104, EC 2.7.1.23). Catalysed by NAD+ kinase: VFPPC_00641, VFPPC_09895.
* Dihydrofolate <=> Folate. Dihydrofolate + NAD+ <=> Folate + NADH + H+ (R02235, EC 1.5.1.3). Catalysed by dihydrofolate reductase: VFPPC_09389.
* Folate => Tetrahydrofolate. Tetrahydrofolate + 2 NAD+ <=> Folate + 2 NADH + 2 H+ (R00937, EC 1.5.1.3). Catalysed by dihydrofolate reductase: VFPPC_09389.
* Tetrahydrofolate <=> THF-L-glutamate. ATP + Tetrahydrofolate + L-Glutamate <=> ADP + Orthophosphate + THF-L-glutamate (R00942, EC 6.3.2.17). Catalysed by folylpolyglutamate synthase: VFPPC_08455, VFPPC_08456.
* Folate => Tetrahydrofolate. Tetrahydrofolate + 2 NADP+ <=> Folate + 2 NADPH + 2 H+ (R00940, EC 1.5.1.3). Catalysed by dihydrofolate reductase: VFPPC_09389.
* Dihydrofolate <=> Folate. Dihydrofolate + NADP+ <=> Folate + NADPH + H+ (R02236, EC 1.5.1.3). Catalysed by dihydrofolate reductase: VFPPC_09389.
* UDP-glucuronate <=> UDP-D-galacturonate (R01385, EC 5.1.3.6). Catalysed by UDP-glucuronate 4-epimerase: VFPPC_05291.
* Thiamine => 5-(2-Hydroxyethyl)-4-methylthiazole + 4-Amino-5-hydroxymethyl-2-methylpyrimidine. Thiamine + H2O <=> 4-Amino-5-hydroxymethyl-2-methylpyrimidine + 5-(2-Hydroxyethyl)-4-methylthiazole + H+ (R02133, EC 3.5.99.2). Catalysed by hydroxymethylpyrimidine/phosphomethylpyrimidine kinase / thiaminase: VFPPC_08238.
* 4-Amino-5-hydroxymethyl-2-methylpyrimidine => 4-Amino-2-methyl-5-(phosphooxymethyl)pyrimidine. ATP + 4-Amino-5-hydroxymethyl-2-methylpyrimidine <=> ADP + 4-Amino-2-methyl-5-(phosphooxymethyl)pyrimidine (R03471, EC 2.7.1.49). Catalysed by hydroxymethylpyrimidine/phosphomethylpyrimidine kinase / thiaminase: VFPPC_08238.
* 5-(2-Hydroxyethyl)-4-methylthiazole => 4-Methyl-5-(2-phosphooxyethyl)thiazole. ATP + 5-(2-Hydroxyethyl)-4-methylthiazole <=> ADP + 4-Methyl-5-(2-phosphooxyethyl)thiazole (R04448, EC 2.7.1.50). Catalysed by thiamine-phosphate diphosphorylase / hydroxyethylthiazole kinase: VFPPC_13327.
* Enzyme N6-(dihydrolipoyl)lysine <=> Enzyme N6-(lipoyl)lysine. Enzyme N6-(dihydrolipoyl)lysine + NAD+ <=> Enzyme N6-(lipoyl)lysine + NADH + H+ (R07618, EC 1.8.1.4). Catalysed by dihydrolipoyl dehydrogenase: VFPPC_08178.
* Pyridoxal <=> Pyridoxal phosphate. ATP + Pyridoxal <=> ADP + Pyridoxal phosphate (R00174, EC 2.7.1.35). Catalysed by pyridoxine kinase: VFPPC_00610.
* L-Methionine => S-Adenosyl-L-methionine. Orthophosphate + Diphosphate + S-Adenosyl-L-methionine <=> ATP + L-Methionine + H2O (R00177, EC 2.5.1.6). Catalysed by S-adenosylmethionine synthetase: VFPPC_00322.
* Nicotinamide => Nicotinate. Nicotinamide + H2O <=> Nicotinate + Ammonia (R01268, EC 3.5.1.19). Catalysed by nicotinamidase: VFPPC_08795.
* Nicotinate => Nicotinate D-ribonucleotide. Nicotinate D-ribonucleotide + Diphosphate + ADP + Orthophosphate <=> Nicotinate + 5-Phospho-alpha-D-ribose 1-diphosphate + ATP + H2O + H+ (R01724, EC 6.3.4.21). Catalysed by nicotinate phosphoribosyltransferase: VFPPC_08926.
* Pyridoxine <=> Pyridoxine phosphate. ATP + Pyridoxine <=> ADP + Pyridoxine phosphate (R01909, EC 2.7.1.35). Catalysed by pyridoxine kinase: VFPPC_00610.
* 3-(4-Hydroxyphenyl)pyruvate => Homogentisate. 3-(4-Hydroxyphenyl)pyruvate + Oxygen <=> Homogentisate + CO2 (R02521, EC 1.13.11.27). Catalysed by 4-hydroxyphenylpyruvate dioxygenase: VFPPC_15259.
* L-Cysteine => [Enzyme]-S-sulfanylcysteine. [Enzyme]-cysteine + L-Cysteine <=> [Enzyme]-S-sulfanylcysteine + L-Alanine (R07460, EC 2.8.1.7). Catalysed by cysteine desulfurase: VFPPC_03086.
* Octanoic acid => [Lipoyl-carrier protein E2]-N6-octanoyl-L-lysine. ATP + Octanoic acid + Lipoyl-carrier protein E2 <=> [Lipoyl-carrier protein E2]-N6-octanoyl-L-lysine + AMP + Diphosphate (R12429, EC 6.3.1.20). Catalysed by lipoate---protein ligase: VFPPC_02334.
* 7,8-Dihydrobiopterin => Tetrahydrobiopterin. Tetrahydrobiopterin + NADP+ <=> 7,8-Dihydrobiopterin + NADPH + H+ (R11765, EC 1.5.1.3). Catalysed by dihydrofolate reductase: VFPPC_09389.
* THF-polyglutamate <=> THF-polyglutamate. ATP + THF-polyglutamate(n) + L-Glutamate <=> ADP + Orthophosphate + THF-polyglutamate(n+1) (R04241, EC 6.3.2.17). Catalysed by folylpolyglutamate synthase: VFPPC_08455, VFPPC_08456.

Name of this pathway: Biosynthesis of cofactors - Pochonia chlamydosporia
KEGG pathway pchm01240
Class: Pathway map

Modules complete in this genome:
* Adenine ribonucleotide biosynthesis, IMP => ADP,ATP (M00049)
* Pyrimidine ribonucleotide biosynthesis, UMP => UDP/UTP,CDP/CTP (M00052)
* C1-unit interconversion, eukaryotes (M00141)
* Biotin biosynthesis, pimeloyl-ACP/CoA => biotin (M00123)
* Heme biosynthesis, animals and fungi, glycine => heme (M00868)
* Lipoic acid biosynthesis, eukaryotes, octanoyl-ACP => dihydrolipoyl-H (M00882)
* Pyridoxal phosphate biosynthesis, R5P + glyceraldehyde-3P + glutamine => pyridoxal-P (M00916)
* Thiamine biosynthesis, pyridoxal-5P => TMP/thiamine/TPP (M00898)
